Halomonas_RASTV3 (EnuhBlaise/Halomonas-elongata-Genome-Scale-Model): Oxidative Phosphorylation
Organism: an organism or community that the file does not name
35 reactions and 58 genes.
The model file names no subsystems; reactions are grouped by the subsystem or pathway that their identifiers have in BiGG, VMH, KEGG or MetaCyc, so a group may be only a fragment of its pathway.

1. ATP synthase (four protons for one ATP) (periplasm) (ATPS4rpp), EC 3.6.3.14
   ADP [cytosol] + Phosphate [cytosol] + 4 H+ [periplasm] => ATP [cytosol] + 3 H+ [cytosol] + H2O [cytosol]
   Genes: (fig_6666666_879901_peg_675 and fig_6666666_879901_peg_676 and fig_6666666_879901_peg_677 and fig_6666666_879901_peg_680 and fig_6666666_879901_peg_681) or (fig_6666666_879901_peg_674 and fig_6666666_879901_peg_675 and fig_6666666_879901_peg_676 and fig_6666666_879901_peg_677 and fig_6666666_879901_peg_678 and fig_6666666_879901_peg_679 and fig_6666666_879901_peg_680 and fig_6666666_879901_peg_681)

2. Cytochrome oxidase bd (ubiquinol-8: 2 protons) (periplasm) (CYTBDpp)
   2 H+ [cytosol] + 0.5 O2 [cytosol] + Ubiquinol-8 [cytosol] => H2O [cytosol] + Ubiquinone-8 [cytosol] + 2 H+ [periplasm]
   Genes: fig_6666666_879901_peg_368 and fig_6666666_879901_peg_369

3. Cytochrome oxidase bo3 (ubiquinol-8: 2.5 protons) (CYTBO3)
   2.5 H+ [cytosol] + 0.5 O2 [cytosol] + Ubiquinol-8 [cytosol] => H2O [cytosol] + Ubiquinone-8 [cytosol] + 2.5 H+ [extracellular space]
   Genes: fig_6666666_879901_peg_2217 and fig_6666666_879901_peg_2218 and fig_6666666_879901_peg_2219 and fig_6666666_879901_peg_2220

4. Cytochrome oxidase bo3 (ubiquinol-8: 4 protons) (periplasm) (CYTBO3_4pp)
   4 H+ [cytosol] + 0.5 O2 [cytosol] + Ubiquinol-8 [cytosol] => H2O [cytosol] + Ubiquinone-8 [cytosol] + 4 H+ [periplasm]
   Genes: fig_6666666_879901_peg_2220 or (fig_6666666_879901_peg_2217 and fig_6666666_879901_peg_2218) or (fig_6666666_879901_peg_2217 and fig_6666666_879901_peg_2218 and fig_6666666_879901_peg_2219) or (fig_6666666_879901_peg_2217 and fig_6666666_879901_peg_2218 and fig_6666666_879901_peg_2220) or (fig_6666666_879901_peg_2217 and fig_6666666_879901_peg_2218 and fig_6666666_879901_peg_2219 and fig_6666666_879901_peg_2220)

5. Glycerol-3-phosphate dehydrogenase (ubiquinone-8) (G3PD5)
   Glycerol 3-phosphate + Ubiquinone-8 => Dihydroxyacetone phosphate + Ubiquinol-8  (cytosol)
   Genes: fig_6666666_879901_peg_15 or fig_6666666_879901_peg_3185

6. Glucose dehydrogenase (ubiquinone-8 as acceptor) (periplasm) (GLCDpp)
   Ubiquinone-8 [cytosol] + D-Glucose [periplasm] + H2O [periplasm] => Ubiquinol-8 [cytosol] + D-Gluconate [periplasm] + H+ [periplasm]
   Genes: fig_6666666_879901_peg_2019 or fig_6666666_879901_peg_3337

7. L-Lactate dehydrogenase (ubiquinone) (L_LACD2), EC 1.1.2.3
   L-Lactate + Ubiquinone-8 => Pyruvate + Ubiquinol-8  (cytosol)
   Genes: fig_6666666_879901_peg_2591 or fig_6666666_879901_peg_840

8. NADH dehydrogenase (ubiquinone-8 ) (NADH5)
   H+ + NADH + Ubiquinone-8 => NAD+ + Ubiquinol-8  (cytosol)
   Genes: fig_6666666_879901_peg_1787 or fig_6666666_879901_peg_519

9. NADPH Quinone Reductase (Ubiquinone-8) (NADPHQR2)
   H+ + NADPH + Ubiquinone-8 => NADP+ + Ubiquinol-8  (cytosol)
   Genes: fig_6666666_879901_peg_1080 or fig_6666666_879901_peg_2386 or fig_6666666_879901_peg_3748

10. NAD transhydrogenase (NADTRHD), EC 1.6.1.3
   NAD+ + NADPH => NADH + NADP+  (cytosol)
   Genes: fig_6666666_879901_peg_472 and fig_6666666_879901_peg_473

11. Nitrate reductase (Ubiquinol-8) (NO3R1)
   2 H+ [cytosol] + Nitrate [cytosol] + Ubiquinol-8 [cytosol] => H2O [cytosol] + Nitrite [cytosol] + Ubiquinone-8 [cytosol] + 2 H+ [extracellular space]
   Genes: fig_6666666_879901_peg_3820 and fig_6666666_879901_peg_3821 and fig_6666666_879901_peg_3822 and fig_6666666_879901_peg_3823

12. Nitrite Reductase (NADH) (NTRIR2x), EC 1.7.1.4
   5 H+ + 3 NADH + Nitrite => 2 H2O + 3 NAD+ + Ammonium  (cytosol)
   Genes: fig_6666666_879901_peg_2113 or fig_6666666_879901_peg_406 or (fig_6666666_879901_peg_2111 and fig_6666666_879901_peg_2112)

13. Nitrate reductase (Ubiquinol-8) (periplasm) (NO3R1pp)
   2 H+ [cytosol] + Nitrate [cytosol] + Ubiquinol-8 [cytosol] => H2O [cytosol] + Nitrite [cytosol] + Ubiquinone-8 [cytosol] + 2 H+ [periplasm]
   Genes: (fig_6666666_879901_peg_3820 and fig_6666666_879901_peg_3821 and fig_6666666_879901_peg_3822) or (fig_6666666_879901_peg_3820 and fig_6666666_879901_peg_3822 and fig_6666666_879901_peg_3823) or (fig_6666666_879901_peg_3820 and fig_6666666_879901_peg_3821 and fig_6666666_879901_peg_3822 and fig_6666666_879901_peg_3823)

14. QRr
   H+ + NADPH + Ubiquinone => NADP+ + Ubiquinol  (cytosol)
   Genes: fig_6666666_879901_peg_2816

15. Succinate dehydrogenase (irreversible) (SUCDi)
   Ubiquinone-8 + Succinate => Fumarate + Ubiquinol-8  (cytosol)
   Genes: fig_6666666_879901_peg_3517 and fig_6666666_879901_peg_3518 and fig_6666666_879901_peg_3519 and fig_6666666_879901_peg_3520

16. NAD(P) transhydrogenase (THD2), EC 1.6.1.1
   NADH [cytosol] + NADP+ [cytosol] + 2 H+ [extracellular space] => 2 H+ [cytosol] + NAD+ [cytosol] + NADPH [cytosol]
   Genes: fig_6666666_879901_peg_472 and fig_6666666_879901_peg_473

17. NAD(P) transhydrogenase (periplasm) (THD2pp), EC 1.6.1.1
   NADH [cytosol] + NADP+ [cytosol] + 2 H+ [periplasm] => 2 H+ [cytosol] + NAD+ [cytosol] + NADPH [cytosol]
   Genes: fig_6666666_879901_peg_472 and fig_6666666_879901_peg_473

18. Thioredoxin reductase (NADPH) (TRDR), EC 1.8.1.9
   H+ + NADPH + Oxidized thioredoxin => NADP+ + Reduced thioredoxin  (cytosol)
   Genes: fig_6666666_879901_peg_1480 or fig_6666666_879901_peg_2301 or fig_6666666_879901_peg_4059 or (fig_6666666_879901_peg_1480 and fig_6666666_879901_peg_2301) or (fig_6666666_879901_peg_2301 and fig_6666666_879901_peg_2925)

19. CYO1b
   0.5 O2 + 2 Ferrocytochrome c C42H53FeN8O6S2 => H2O + 2 Ferricytochrome c  (cytosol)
   Genes: (fig_6666666_879901_peg_2797 and fig_6666666_879901_peg_2799 and fig_6666666_879901_peg_2800) or (fig_6666666_879901_peg_2797 and fig_6666666_879901_peg_2798 and fig_6666666_879901_peg_2799 and fig_6666666_879901_peg_2800) or (fig_6666666_879901_peg_315 and fig_6666666_879901_peg_316 and fig_6666666_879901_peg_317 and fig_6666666_879901_peg_318)

20. CYO1 KT (CYO1_KT)
   2 H+ [cytosol] + Ubiquinol-8 [cytosol] + 2 Ferricytochrome c [cytosol] => Ubiquinone-8 [cytosol] + 2 H+ [periplasm] + 2 Ferrocytochrome c C42H53FeN8O6S2 [cytosol]
   Genes: fig_6666666_879901_peg_3644 and fig_6666666_879901_peg_3645 and fig_6666666_879901_peg_3646

21. Cytochrome oxidase bd (menaquinol-8: 2 protons) (periplasm) (CYTBD2pp)
   2 H+ [cytosol] + Menaquinol 8 [cytosol] + 0.5 O2 [cytosol] => H2O [cytosol] + Menaquinone 8 [cytosol] + 2 H+ [periplasm]
   Genes: fig_6666666_879901_peg_1548 and fig_6666666_879901_peg_366

22. Glycerol-3-phosphate dehydrogenase (menaquinone-8) (G3PD6)
   Glycerol 3-phosphate + Menaquinone 8 => Dihydroxyacetone phosphate + Menaquinol 8  (cytosol)
   Genes: fig_6666666_879901_peg_3185

23. Nitrate reductase (Menaquinol-8) (NO3R2)
   2 H+ [cytosol] + Menaquinol 8 [cytosol] + Nitrate [cytosol] => H2O [cytosol] + Menaquinone 8 [cytosol] + Nitrite [cytosol] + 2 H+ [extracellular space]
   Genes: fig_6666666_879901_peg_3820 and fig_6666666_879901_peg_3821 and fig_6666666_879901_peg_3822 and fig_6666666_879901_peg_3823

24. L-Lactate dehydrogenase (menaquinone) (L_LACD3), EC 1.1.2.3
   L-Lactate + Menaquinone 8 => Menaquinol 8 + Pyruvate  (cytosol)
   Genes: fig_6666666_879901_peg_2591 or fig_6666666_879901_peg_840

25. Nitrate reductase (Menaquinol-8) (periplasm) (NO3R2pp)
   2 H+ [cytosol] + Menaquinol 8 [cytosol] + Nitrate [cytosol] => H2O [cytosol] + Menaquinone 8 [cytosol] + Nitrite [cytosol] + 2 H+ [periplasm]
   Genes: (fig_6666666_879901_peg_3820 and fig_6666666_879901_peg_3821 and fig_6666666_879901_peg_3822) or (fig_6666666_879901_peg_3820 and fig_6666666_879901_peg_3822 and fig_6666666_879901_peg_3823) or (fig_6666666_879901_peg_3820 and fig_6666666_879901_peg_3821 and fig_6666666_879901_peg_3822 and fig_6666666_879901_peg_3823)

26. NADH dehydrogenase (menaquinone-8 & 0 protons) (NADH10)
   H+ + Menaquinone 8 + NADH => Menaquinol 8 + NAD+  (cytosol)
   Genes: fig_6666666_879901_peg_1787 or fig_6666666_879901_peg_227 or fig_6666666_879901_peg_519

27. NADH dehydrogenase (menaquinone-8 & 2 protons) (NADH7), EC 1.6.5.3
   3 H+ [cytosol] + Menaquinone 8 [cytosol] + NADH [cytosol] => Menaquinol 8 [cytosol] + NAD+ [cytosol] + 2 H+ [extracellular space]
   Genes: fig_6666666_879901_peg_1787

28. NADPH Quinone Reductase (Menaquinone-8) (NADPHQR3)
   H+ + Menaquinone 8 + NADPH => Menaquinol 8 + NADP+  (cytosol)
   Genes: fig_6666666_879901_peg_1080 or fig_6666666_879901_peg_227 or fig_6666666_879901_peg_2386

29. Dimethyl sulfoxide reductase (Demethylmenaquinol 8) (periplasm) (DMSOR2pp)
   2-Demethylmenaquinol 8 [cytosol] + Dimethyl sulfoxide [periplasm] => 2-Demethylmenaquinone 8 [cytosol] + Dimethyl sulfide [periplasm] + H2O [periplasm]

30. Glycerol-3-phosphate dehydrogenase (demethylmenaquinone-8) (G3PD7), EC 1.1.99.5
   2-Demethylmenaquinone 8 + Glycerol 3-phosphate => 2-Demethylmenaquinol 8 + Dihydroxyacetone phosphate  (cytosol)
   Genes: fig_6666666_879901_peg_3185

31. Tetrathionate Dehydrogenase Demethylmenaquinol 8 periplasm (TETDHpp2)
   2-Demethylmenaquinol 8 [cytosol] + Tetrathionate [periplasm] => 2-Demethylmenaquinone 8 [cytosol] + 2 H+ [periplasm] + 2 Thiosulfate [periplasm]

32. NADH dehydrogenase (demethylmenaquinone-8 & 2.8 protons) (NADH8), EC 1.6.5.3
   2-Demethylmenaquinone 8 [cytosol] + 3.8 H+ [cytosol] + NADH [cytosol] => 2-Demethylmenaquinol 8 [cytosol] + NAD+ [cytosol] + 2.8 H+ [extracellular space]
   Genes: fig_6666666_879901_peg_1787

33. Trimethylamine N-oxide reductase (demethylmenaquinol 8) (periplasm) (TMAOR2pp)
   2-Demethylmenaquinol 8 [cytosol] + H+ [periplasm] + Trimethylamine N-oxide [periplasm] => 2-Demethylmenaquinone 8 [cytosol] + H2O [periplasm] + Trimethylamine [periplasm]

34. NADH dehydrogenase (demethylmenaquinone-8 & 0 protons) (NADH9)
   2-Demethylmenaquinone 8 + H+ + NADH => 2-Demethylmenaquinol 8 + NAD+  (cytosol)
   Genes: fig_6666666_879901_peg_1787 or fig_6666666_879901_peg_519

35. NADPH Quinone Reductase (2-Demethylmenaquinone-8) (NADPHQR4)
   2-Demethylmenaquinone 8 + H+ + NADPH => 2-Demethylmenaquinol 8 + NADP+  (cytosol)
   Genes: fig_6666666_879901_peg_1080 or fig_6666666_879901_peg_2386